Pathway: Biosynthesis of amino acids - Bifidobacterium longum subsp. infantis 157F
KEGG pathway blf01230
Organism: Bifidobacterium longum subsp. infantis 157F (Prokaryotes > Bacteria > Actinomycetota > Bifidobacterium)
Derived from the reference map by orthology, which does not show that the pathway is active here.
Class: Pathway map

[Valine/isoleucine biosynthesis, pyruvate => valine / 2-oxobutanoate => isoleucine (module M00019, complete in this genome)]
1) Pyruvate => (S)-2-Acetolactate. (S)-2-Acetolactate + CO2 <=> 2 Pyruvate (R00226, EC 2.2.1.6). Catalysed by acetolactate synthase I/II/III large subunit: BLIF_0308; acetolactate synthase I/III small subunit: BLIF_0307.
2) (S)-2-Acetolactate <=> 3-Hydroxy-3-methyl-2-oxobutanoic acid (R05071, EC 1.1.1.86). Catalysed by ketol-acid reductoisomerase: BLIF_0100, BLIF_0101.
3) 3-Hydroxy-3-methyl-2-oxobutanoic acid => (R)-2,3-Dihydroxy-3-methylbutanoate. (R)-2,3-Dihydroxy-3-methylbutanoate + NADP+ <=> 3-Hydroxy-3-methyl-2-oxobutanoic acid + NADPH + H+ (R04440, EC 1.1.1.86). Catalysed by ketol-acid reductoisomerase: BLIF_0100, BLIF_0101.
  Alternative to steps 2-3: (S)-2-Acetolactate => (R)-2,3-Dihydroxy-3-methylbutanoate. (R)-2,3-Dihydroxy-3-methylbutanoate + NADP+ <=> (S)-2-Acetolactate + NADPH + H+ (R04439, EC 1.1.1.86). Catalysed by ketol-acid reductoisomerase: BLIF_0100, BLIF_0101.
4) (R)-2,3-Dihydroxy-3-methylbutanoate => 3-Methyl-2-oxobutanoic acid. (R)-2,3-Dihydroxy-3-methylbutanoate <=> 3-Methyl-2-oxobutanoic acid + H2O (R04441, EC 4.2.1.9). Catalysed by dihydroxy-acid dehydratase: BLIF_1520.
5) 3-Methyl-2-oxobutanoic acid <=> L-Valine. L-Valine + 2-Oxoglutarate <=> 3-Methyl-2-oxobutanoic acid + L-Glutamate (R01214, EC 2.6.1.42). Catalysed by branched-chain amino acid aminotransferase: BLIF_0803.
6) New starting compound: 2-Oxobutanoate => (S)-2-Aceto-2-hydroxybutanoate. Pyruvate + 2-Oxobutanoate <=> (S)-2-Aceto-2-hydroxybutanoate + CO2 (R08648, EC 2.2.1.6). Catalysed by acetolactate synthase I/II/III large subunit: BLIF_0308; acetolactate synthase I/III small subunit: BLIF_0307.
7) (S)-2-Aceto-2-hydroxybutanoate <=> (R)-3-Hydroxy-3-methyl-2-oxopentanoate (R05069, EC 1.1.1.86). Catalysed by ketol-acid reductoisomerase: BLIF_0100, BLIF_0101.
8) (R)-3-Hydroxy-3-methyl-2-oxopentanoate => (R)-2,3-Dihydroxy-3-methylpentanoate. (R)-2,3-Dihydroxy-3-methylpentanoate + NADP+ <=> (R)-3-Hydroxy-3-methyl-2-oxopentanoate + NADPH + H+ (R05068, EC 1.1.1.86). Catalysed by ketol-acid reductoisomerase: BLIF_0100, BLIF_0101.
9) (R)-2,3-Dihydroxy-3-methylpentanoate => (S)-3-Methyl-2-oxopentanoic acid. (R)-2,3-Dihydroxy-3-methylpentanoate <=> (S)-3-Methyl-2-oxopentanoic acid + H2O (R05070, EC 4.2.1.9). Catalysed by dihydroxy-acid dehydratase: BLIF_1520.
10) (S)-3-Methyl-2-oxopentanoic acid <=> L-Isoleucine. L-Isoleucine + 2-Oxoglutarate <=> (S)-3-Methyl-2-oxopentanoic acid + L-Glutamate (R02199, EC 2.6.1.42). Catalysed by branched-chain amino acid aminotransferase: BLIF_0803.

[Lysine biosynthesis, succinyl-DAP pathway, aspartate => lysine (module M00016, complete in this genome)]
1) L-Aspartate => 4-Phospho-L-aspartate. ATP + L-Aspartate <=> ADP + 4-Phospho-L-aspartate (R00480, EC 2.7.2.4). Catalysed by aspartate kinase: BLIF_0133.
2) 4-Phospho-L-aspartate => L-Aspartate 4-semialdehyde. L-Aspartate 4-semialdehyde + Orthophosphate + NADP+ <=> 4-Phospho-L-aspartate + NADPH + H+ (R02291, EC 1.2.1.11). Catalysed by aspartate-semialdehyde dehydrogenase: BLIF_0135.
3) L-Aspartate 4-semialdehyde => (2S,4S)-4-Hydroxy-2,3,4,5-tetrahydrodipicolinate. L-Aspartate 4-semialdehyde + Pyruvate <=> (2S,4S)-4-Hydroxy-2,3,4,5-tetrahydrodipicolinate + H2O (R10147, EC 4.3.3.7). Catalysed by 4-hydroxy-tetrahydrodipicolinate synthase: BLIF_0436.
4) (2S,4S)-4-Hydroxy-2,3,4,5-tetrahydrodipicolinate => 2,3,4,5-Tetrahydrodipicolinate. 2,3,4,5-Tetrahydrodipicolinate + NAD+ + H2O <=> (2S,4S)-4-Hydroxy-2,3,4,5-tetrahydrodipicolinate + NADH + H+ (R04198, EC 1.17.1.8). Catalysed by 4-hydroxy-tetrahydrodipicolinate reductase: BLIF_0435. Alternatively: 2,3,4,5-Tetrahydrodipicolinate + NADP+ + H2O <=> (2S,4S)-4-Hydroxy-2,3,4,5-tetrahydrodipicolinate + NADPH + H+ (R04199, EC 1.17.1.8). Catalysed by 4-hydroxy-tetrahydrodipicolinate reductase: BLIF_0435.
5) 2,3,4,5-Tetrahydrodipicolinate => N-Succinyl-2-L-amino-6-oxoheptanedioate. Succinyl-CoA + 2,3,4,5-Tetrahydrodipicolinate + H2O <=> CoA + N-Succinyl-2-L-amino-6-oxoheptanedioate (R04365, EC 2.3.1.117). Catalysed by 2,3,4,5-tetrahydropyridine-2,6-dicarboxylate N-succinyltransferase: BLIF_1585.
6) N-Succinyl-2-L-amino-6-oxoheptanedioate => N-Succinyl-LL-2,6-diaminoheptanedioate. N-Succinyl-LL-2,6-diaminoheptanedioate + 2-Oxoglutarate <=> N-Succinyl-2-L-amino-6-oxoheptanedioate + L-Glutamate (R04475, EC 2.6.1.17). Catalysed by acetylornithine/N-succinyldiaminopimelate aminotransferase: BLIF_0574.
7) N-Succinyl-LL-2,6-diaminoheptanedioate => LL-2,6-Diaminoheptanedioate. N-Succinyl-LL-2,6-diaminoheptanedioate + H2O <=> Succinate + LL-2,6-Diaminoheptanedioate (R02734, EC 3.5.1.18). Catalysed by succinyl-diaminopimelate desuccinylase: BLIF_0780, BLIF_1826.
8) LL-2,6-Diaminoheptanedioate <=> meso-2,6-Diaminoheptanedioate (R02735, EC 5.1.1.7). Catalysed by diaminopimelate epimerase: BLIF_1404.
9) meso-2,6-Diaminoheptanedioate => L-Lysine. meso-2,6-Diaminoheptanedioate <=> L-Lysine + CO2 (R00451, EC 4.1.1.20). Catalysed by diaminopimelate decarboxylase: BLIF_1834.

[Methionine biosynthesis, aspartate => homoserine => methionine (module M00017, complete in this genome)]
1) L-Aspartate => 4-Phospho-L-aspartate. Reaction R00480 (BLIF_0133), as in step 1 of module M00016.
2) 4-Phospho-L-aspartate => L-Aspartate 4-semialdehyde. Reaction R02291 (BLIF_0135), as in step 2 of module M00016.
3) L-Aspartate 4-semialdehyde => L-Homoserine. L-Homoserine + NAD+ <=> L-Aspartate 4-semialdehyde + NADH + H+ (R01773, EC 1.1.1.3). Catalysed by homoserine dehydrogenase: BLIF_1833. Alternatively: L-Homoserine + NADP+ <=> L-Aspartate 4-semialdehyde + NADPH + H+ (R01775, EC 1.1.1.3). Catalysed by homoserine dehydrogenase: BLIF_1833.
4) L-Homoserine => O-Succinyl-L-homoserine. Succinyl-CoA + L-Homoserine <=> CoA + O-Succinyl-L-homoserine (R01777, EC 2.3.1.46). Catalysed by homoserine O-succinyltransferase/O-acetyltransferase: BLIF_0231.
5) O-Succinyl-L-homoserine => L-Cystathionine. O-Succinyl-L-homoserine + L-Cysteine <=> L-Cystathionine + Succinate (R03260, EC 2.5.1.48). Catalysed by cystathionine gamma-synthase: BLIF_0473.
6) From the product of step 3: L-Homoserine => O-Phospho-L-homoserine. ATP + L-Homoserine <=> ADP + O-Phospho-L-homoserine (R01771, EC 2.7.1.39). Catalysed by homoserine kinase: BLIF_1832.
7) O-Phospho-L-homoserine => L-Cystathionine. Reaction R13363. No gene is listed for this step.
8) L-Cystathionine => L-Homocysteine. L-Cystathionine + H2O <=> L-Homocysteine + Ammonia + Pyruvate (R01286, EC 4.4.1.13). Catalysed by cysteine-S-conjugate beta-lyase: BLIF_1413; cysteine-S-conjugate beta-lyase: BLIF_1532, BLIF_1839.
9) L-Homocysteine => L-Methionine. 5-Methyltetrahydropteroyltri-L-glutamate + L-Homocysteine <=> Tetrahydropteroyltri-L-glutamate + L-Methionine (R04405, EC 2.1.1.14). Catalysed by 5-methyltetrahydropteroyltriglutamate--homocysteine methyltransferase: BLIF_0935.

[Glycolysis, core module involving three-carbon compounds (module M00002, complete in this genome)]
1) Glycerone phosphate <=> D-Glyceraldehyde 3-phosphate. D-Glyceraldehyde 3-phosphate <=> Glycerone phosphate (R01015, EC 5.3.1.1). Catalysed by triosephosphate isomerase (TIM): BLIF_1094.
2) D-Glyceraldehyde 3-phosphate <=> 3-Phospho-D-glyceroyl phosphate. D-Glyceraldehyde 3-phosphate + Orthophosphate + NAD+ <=> 3-Phospho-D-glyceroyl phosphate + NADH + H+ (R01061, EC 1.2.1.12). Catalysed by glyceraldehyde 3-phosphate dehydrogenase (phosphorylating): BLIF_1280.
3) 3-Phospho-D-glyceroyl phosphate <=> 3-Phospho-D-glycerate. ATP + 3-Phospho-D-glycerate <=> ADP + 3-Phospho-D-glyceroyl phosphate (R01512, EC 2.7.2.3). Catalysed by phosphoglycerate kinase: BLIF_1095.
4) 3-Phospho-D-glycerate <=> 2-Phospho-D-glycerate. 2-Phospho-D-glycerate <=> 3-Phospho-D-glycerate (R01518, EC 5.4.2.11). Catalysed by 2,3-bisphosphoglycerate-dependent phosphoglycerate mutase: BLIF_1143, BLIF_1677.
5) 2-Phospho-D-glycerate <=> Phosphoenolpyruvate. 2-Phospho-D-glycerate <=> Phosphoenolpyruvate + H2O (R00658, EC 4.2.1.11). Catalysed by enolase 1/2/3: BLIF_0613.
6) Phosphoenolpyruvate => Pyruvate. ATP + Pyruvate <=> ADP + Phosphoenolpyruvate (R00200, EC 2.7.1.40). Catalysed by pyruvate kinase: BLIF_0648.

[Ornithine biosynthesis, glutamate => ornithine (module M00028, complete in this genome)]
1) L-Glutamate => N-Acetyl-L-glutamate. Acetyl-CoA + L-Glutamate <=> CoA + N-Acetyl-L-glutamate (R00259, EC 2.3.1.1). Catalysed by glutamate N-acetyltransferase / amino-acid N-acetyltransferase: BLIF_0572.
2) N-Acetyl-L-glutamate => N-Acetyl-L-glutamate 5-phosphate. ATP + N-Acetyl-L-glutamate <=> ADP + N-Acetyl-L-glutamate 5-phosphate (R02649, EC 2.7.2.8). Catalysed by acetylglutamate kinase: BLIF_0573.
3) N-Acetyl-L-glutamate 5-phosphate => N-Acetyl-L-glutamate 5-semialdehyde. N-Acetyl-L-glutamate 5-semialdehyde + Orthophosphate + NADP+ <=> N-Acetyl-L-glutamate 5-phosphate + NADPH + H+ (R03443, EC 1.2.1.38). Catalysed by N-acetyl-gamma-glutamyl-phosphate reductase: BLIF_0571.
4) N-Acetyl-L-glutamate 5-semialdehyde => N-Acetylornithine. N-Acetylornithine + 2-Oxoglutarate <=> N-Acetyl-L-glutamate 5-semialdehyde + L-Glutamate (R02283, EC 2.6.1.11). Catalysed by acetylornithine/N-succinyldiaminopimelate aminotransferase: BLIF_0574.
5) N-Acetylornithine => L-Ornithine. N-Acetylornithine + L-Glutamate <=> L-Ornithine + N-Acetyl-L-glutamate (R02282, EC 2.3.1.35). Catalysed by glutamate N-acetyltransferase / amino-acid N-acetyltransferase: BLIF_0572.

[Pentose phosphate pathway, non-oxidative phase, fructose-6P => ribose-5P (module M00007, complete in this genome)]
1) D-Fructose 6-phosphate + D-Glyceraldehyde 3-phosphate <=> D-Erythrose 4-phosphate + D-Xylulose 5-phosphate (R01067, EC 2.2.1.1). Catalysed by transketolase: BLIF_1086.
2) D-Erythrose 4-phosphate + D-Fructose 6-phosphate <=> Sedoheptulose 7-phosphate + D-Glyceraldehyde 3-phosphate. Sedoheptulose 7-phosphate + D-Glyceraldehyde 3-phosphate <=> D-Erythrose 4-phosphate + D-Fructose 6-phosphate (R08575, EC 2.2.1.2). Catalysed by transaldolase: BLIF_1087.
3) Sedoheptulose 7-phosphate + D-Glyceraldehyde 3-phosphate <=> D-Ribose 5-phosphate + D-Xylulose 5-phosphate (R01641, EC 2.2.1.1). Catalysed by transketolase: BLIF_1086.
4) D-Xylulose 5-phosphate <=> D-Ribulose 5-phosphate. D-Ribulose 5-phosphate <=> D-Xylulose 5-phosphate (R01529, EC 5.1.3.1). Catalysed by ribulose-phosphate 3-epimerase: BLIF_0995.
5) D-Ribulose 5-phosphate <=> D-Ribose 5-phosphate. D-Ribose 5-phosphate <=> D-Ribulose 5-phosphate (R01056, EC 5.3.1.6). Catalysed by ribose 5-phosphate isomerase A: BLIF_1708.

[Serine biosynthesis, glycerate-3P => serine (module M00020, complete in this genome)]
1) 3-Phospho-D-glycerate <=> 3-Phosphonooxypyruvate. 3-Phospho-D-glycerate + NAD+ <=> 3-Phosphonooxypyruvate + NADH + H+ (R01513, EC 1.1.1.95). Catalysed by D-3-phosphoglycerate dehydrogenase / 2-oxoglutarate reductase: BLIF_1334.
2) 3-Phosphonooxypyruvate <=> O-Phospho-L-serine. O-Phospho-L-serine + 2-Oxoglutarate <=> 3-Phosphonooxypyruvate + L-Glutamate (R04173, EC 2.6.1.52). Catalysed by phosphoserine aminotransferase: BLIF_1673.
3) O-Phospho-L-serine => L-Serine. O-Phospho-L-serine + H2O <=> L-Serine + Orthophosphate (R00582, EC 3.1.3.3). Catalysed by phosphoserine phosphatase: BLIF_1516.

[Citrate cycle, first carbon oxidation, oxaloacetate => 2-oxoglutarate (module M00010, complete in this genome)]
1) Oxaloacetate + Acetyl-CoA => Citrate. Citrate + CoA <=> Acetyl-CoA + H2O + Oxaloacetate (R00351, EC 2.3.3.1). Catalysed by citrate synthase: BLIF_1586.
2) Citrate => Isocitrate. Citrate <=> cis-Aconitate + H2O (R01325, EC 4.2.1.3). Catalysed by aconitate hydratase A / 2-methylisocitrate dehydratase: BLIF_1245. Then: Isocitrate <=> cis-Aconitate + H2O (R01900, EC 4.2.1.3). Catalysed by aconitate hydratase A / 2-methylisocitrate dehydratase: BLIF_1245. Alternatively: Citrate <=> Isocitrate (R01324, EC 4.2.1.3). Catalysed by aconitate hydratase A / 2-methylisocitrate dehydratase: BLIF_1245.
3) Isocitrate => 2-Oxoglutarate. Isocitrate + NADP+ <=> Oxalosuccinate + NADPH + H+ (R01899, EC 1.1.1.42). Catalysed by isocitrate dehydrogenase: BLIF_1128. Then: Oxalosuccinate <=> 2-Oxoglutarate + CO2 (R00268, EC 1.1.1.42). Catalysed by isocitrate dehydrogenase: BLIF_1128. Alternatively: Isocitrate + NADP+ <=> 2-Oxoglutarate + CO2 + NADPH + H+ (R00267, EC 1.1.1.42). Catalysed by isocitrate dehydrogenase: BLIF_1128.

[Proline biosynthesis, glutamate => proline (module M00015, complete in this genome)]
1) L-Glutamate => L-Glutamyl 5-phosphate. ATP + L-Glutamate <=> ADP + L-Glutamyl 5-phosphate (R00239, EC 2.7.2.11). Catalysed by glutamate 5-kinase: BLIF_1821.
2) L-Glutamyl 5-phosphate => L-Glutamate 5-semialdehyde. L-Glutamate 5-semialdehyde + Orthophosphate + NADP+ <=> L-Glutamyl 5-phosphate + NADPH + H+ (R03313, EC 1.2.1.41). Catalysed by glutamate-5-semialdehyde dehydrogenase: BLIF_0604.
3) L-Glutamate 5-semialdehyde => (S)-1-Pyrroline-5-carboxylate. L-Glutamate 5-semialdehyde <=> (S)-1-Pyrroline-5-carboxylate + H2O (R03314). Non-enzymatic.
4) (S)-1-Pyrroline-5-carboxylate => L-Proline. L-Proline + NADP+ <=> (S)-1-Pyrroline-5-carboxylate + NADPH + H+ (R01251, EC 1.5.1.2). Catalysed by pyrroline-5-carboxylate reductase: BLIF_0721.

[Arginine biosynthesis, ornithine => arginine (module M00844, complete in this genome)]
1) Carbamoyl phosphate + L-Ornithine => L-Citrulline. Carbamoyl phosphate + L-Ornithine <=> Orthophosphate + L-Citrulline (R01398, EC 2.1.3.3). Catalysed by ornithine carbamoyltransferase: BLIF_0575.
2) L-Citrulline + L-Aspartate => N-(L-Arginino)succinate. ATP + L-Citrulline + L-Aspartate <=> AMP + Diphosphate + N-(L-Arginino)succinate (R01954, EC 6.3.4.5). Catalysed by argininosuccinate synthase: BLIF_0577.
3) N-(L-Arginino)succinate => L-Arginine + Fumarate. N-(L-Arginino)succinate <=> Fumarate + L-Arginine (R01086, EC 4.3.2.1). Catalysed by argininosuccinate lyase: BLIF_0579.

[Histidine biosynthesis, PRPP => histidine (module M00026, partly present)]
1) 5-Phospho-alpha-D-ribose 1-diphosphate => 1-(5-Phospho-D-ribosyl)-ATP. 1-(5-Phospho-D-ribosyl)-ATP + Diphosphate <=> ATP + 5-Phospho-alpha-D-ribose 1-diphosphate (R01071, EC 2.4.2.17). Catalysed by ATP phosphoribosyltransferase: BLIF_0997.
2) 1-(5-Phospho-D-ribosyl)-ATP => Phosphoribosyl-AMP. 1-(5-Phospho-D-ribosyl)-ATP + H2O <=> Phosphoribosyl-AMP + Diphosphate (R04035, EC 3.6.1.31). Catalysed by phosphoribosyl-ATP pyrophosphohydrolase: BLIF_0996.
3) Phosphoribosyl-AMP => 5-(5-Phospho-D-ribosylaminoformimino)-1-(5-phosphoribosyl)-imidazole-4-carboxamide. Phosphoribosyl-AMP + H2O <=> 5-(5-Phospho-D-ribosylaminoformimino)-1-(5-phosphoribosyl)-imidazole-4-carboxamide (R04037, EC 3.5.4.19). Catalysed by phosphoribosyl-AMP cyclohydrolase: BLIF_1115.
4) 5-(5-Phospho-D-ribosylaminoformimino)-1-(5-phosphoribosyl)-imidazole-4-carboxamide <=> N-(5'-Phospho-D-1'-ribulosylformimino)-5-amino-1-(5''-phospho-D-ribosyl)-4-imidazolecarboxamide (R04640, EC 5.3.1.16). Catalysed by phosphoribosyl isomerase A: BLIF_1347.
5) N-(5'-Phospho-D-1'-ribulosylformimino)-5-amino-1-(5''-phospho-D-ribosyl)-4-imidazolecarboxamide => D-erythro-1-(Imidazol-4-yl)glycerol 3-phosphate. N-(5'-Phospho-D-1'-ribulosylformimino)-5-amino-1-(5''-phospho-D-ribosyl)-4-imidazolecarboxamide + L-Glutamine <=> D-erythro-1-(Imidazol-4-yl)glycerol 3-phosphate + 1-(5'-Phosphoribosyl)-5-amino-4-imidazolecarboxamide + L-Glutamate (R04558, EC 4.3.2.10). Catalysed by imidazole glycerol-phosphate synthase subunit HisF: BLIF_1116; imidazole glycerol-phosphate synthase subunit HisH: BLIF_1348.
6) D-erythro-1-(Imidazol-4-yl)glycerol 3-phosphate => 3-(Imidazol-4-yl)-2-oxopropyl phosphate. D-erythro-1-(Imidazol-4-yl)glycerol 3-phosphate <=> 3-(Imidazol-4-yl)-2-oxopropyl phosphate + H2O (R03457, EC 4.2.1.19). Catalysed by imidazoleglycerol-phosphate dehydratase: BLIF_1350.
7) 3-(Imidazol-4-yl)-2-oxopropyl phosphate => L-Histidinol phosphate. L-Histidinol phosphate + 2-Oxoglutarate <=> 3-(Imidazol-4-yl)-2-oxopropyl phosphate + L-Glutamate (R03243, EC 2.6.1.9). Catalysed by histidinol-phosphate aminotransferase: BLIF_1351.
8) L-Histidinol phosphate => L-Histidinol. Reaction R03013. No gene is listed for this step.
9) L-Histidinol => L-Histidinal. L-Histidinol + NAD+ <=> L-Histidinal + NADH + H+ (R03012, EC 1.1.1.23). Catalysed by histidinol dehydrogenase: BLIF_1352.
10) L-Histidinal => L-Histidine. L-Histidinal + H2O + NAD+ <=> L-Histidine + NADH + H+ (R01163, EC 1.1.1.23). Catalysed by histidinol dehydrogenase: BLIF_1352.

[Shikimate pathway, phosphoenolpyruvate + erythrose-4P => chorismate (module M00022, partly present)]
1) Phosphoenolpyruvate + D-Erythrose 4-phosphate => 2-Dehydro-3-deoxy-D-arabino-heptonate 7-phosphate. Phosphoenolpyruvate + D-Erythrose 4-phosphate + H2O <=> 2-Dehydro-3-deoxy-D-arabino-heptonate 7-phosphate + Orthophosphate (R01826, EC 2.5.1.54). Catalysed by 3-deoxy-7-phosphoheptulonate synthase: BLIF_0283, BLIF_0284.
2) 2-Dehydro-3-deoxy-D-arabino-heptonate 7-phosphate => 3-Dehydroquinate. 2-Dehydro-3-deoxy-D-arabino-heptonate 7-phosphate <=> 3-Dehydroquinate + Orthophosphate (R03083, EC 4.2.3.4). Catalysed by shikimate kinase / 3-dehydroquinate synthase: BLIF_0778.
3) 3-Dehydroquinate => 3-Dehydroshikimate. 3-Dehydroquinate <=> 3-Dehydroshikimate + H2O (R03084, EC 4.2.1.10). Catalysed by 3-dehydroquinate dehydratase II: BLIF_0779.
4) 3-Dehydroshikimate => Shikimate. Reaction R02413. No gene is listed for this step.
5) Shikimate => Shikimate 3-phosphate. ATP + Shikimate <=> ADP + Shikimate 3-phosphate (R02412, EC 2.7.1.71). Catalysed by shikimate kinase / 3-dehydroquinate synthase: BLIF_0778.
6) Shikimate 3-phosphate => 5-O-(1-Carboxyvinyl)-3-phosphoshikimate. Phosphoenolpyruvate + Shikimate 3-phosphate <=> Orthophosphate + 5-O-(1-Carboxyvinyl)-3-phosphoshikimate (R03460, EC 2.5.1.19). Catalysed by 3-phosphoshikimate 1-carboxyvinyltransferase: BLIF_0663.
7) 5-O-(1-Carboxyvinyl)-3-phosphoshikimate => Chorismate. 5-O-(1-Carboxyvinyl)-3-phosphoshikimate <=> Chorismate + Orthophosphate (R01714, EC 4.2.3.5). Catalysed by chorismate synthase: BLIF_0777.

[Phenylalanine biosynthesis, chorismate => phenylpyruvate => phenylalanine (module M00024, partly present)]
1) Chorismate <=> Prephenate (R01715, EC 5.4.99.5). Catalysed by chorismate mutase: BLIF_0220; chorismate mutase / prephenate dehydratase: BLIF_1259.
2) Prephenate => Phenylpyruvate. Prephenate <=> Phenylpyruvate + H2O + CO2 (R01373, EC 4.2.1.51). Catalysed by chorismate mutase / prephenate dehydratase: BLIF_1259.
3) Phenylpyruvate => L-Phenylalanine. L-Phenylalanine + 2-Oxoglutarate <=> Phenylpyruvate + L-Glutamate (R00694, EC 2.6.1.1, 2.6.1.9). Catalysed by aspartate aminotransferase: BLIF_1820; histidinol-phosphate aminotransferase: BLIF_1351; aspartate aminotransferase: BLIF_0951.

[Tyrosine biosynthesis, chorismate => HPP => tyrosine (module M00025, partly present)]
1) Chorismate => Prephenate. Reaction R01715 (BLIF_0220, BLIF_1259), as in step 1 of module M00024.
2) Prephenate => 3-(4-Hydroxyphenyl)pyruvate. Prephenate + NAD+ <=> 3-(4-Hydroxyphenyl)pyruvate + CO2 + NADH + H+ (R01728, EC 1.3.1.12). Catalysed by prephenate dehydrogenase: BLIF_1258.
3) 3-(4-Hydroxyphenyl)pyruvate => L-Tyrosine. L-Tyrosine + 2-Oxoglutarate <=> 3-(4-Hydroxyphenyl)pyruvate + L-Glutamate (R00734, EC 2.6.1.1, 2.6.1.9). Catalysed by aspartate aminotransferase: BLIF_1820; histidinol-phosphate aminotransferase: BLIF_1351; aspartate aminotransferase: BLIF_0951.

[Isoleucine biosynthesis, pyruvate => 2-oxobutanoate (module M00535, partly present)]
1) Pyruvate => (R)-2-Methylmalate. Reaction R07399. No gene is listed for this step.
2) (R)-2-Methylmalate => 2-Methylmaleate. (R)-2-Methylmalate <=> 2-Methylmaleate + H2O (R03896, EC 4.2.1.35). Catalysed by 3-isopropylmalate/(R)-2-methylmalate dehydratase large subunit: BLIF_1846; 3-isopropylmalate/(R)-2-methylmalate dehydratase small subunit: BLIF_1845.
3) 2-Methylmaleate => D-erythro-3-Methylmalate. 2-Methylmaleate + H2O <=> D-erythro-3-Methylmalate (R03898, EC 4.2.1.35). Catalysed by 3-isopropylmalate/(R)-2-methylmalate dehydratase large subunit: BLIF_1846; 3-isopropylmalate/(R)-2-methylmalate dehydratase small subunit: BLIF_1845.
4) D-erythro-3-Methylmalate => 2-Oxobutanoate. 2-Oxobutanoate + CO2 + NADH + H+ <=> D-erythro-3-Methylmalate + NAD+ (R00994, EC 1.1.1.85). Catalysed by 3-isopropylmalate dehydrogenase: BLIF_0408.

[Cysteine biosynthesis, methionine => cysteine (module M00609, partly present)]
1) L-Methionine => S-Adenosyl-L-methionine. Orthophosphate + Diphosphate + S-Adenosyl-L-methionine <=> ATP + L-Methionine + H2O (R00177, EC 2.5.1.6). Catalysed by S-adenosylmethionine synthetase: BLIF_1522.
2) S-Adenosyl-L-methionine => S-Adenosyl-L-homocysteine. Reaction R10404. No gene is listed for this step.
3) S-Adenosyl-L-homocysteine => S-Ribosyl-L-homocysteine. S-Adenosyl-L-homocysteine + H2O <=> S-Ribosyl-L-homocysteine + Adenine (R00194, EC 3.2.2.9). Catalysed by adenosylhomocysteine nucleosidase: BLIF_0285.
4) S-Ribosyl-L-homocysteine => L-Homocysteine. S-Ribosyl-L-homocysteine <=> (S)-4,5-Dihydroxypentane-2,3-dione + L-Homocysteine (R01291, EC 4.4.1.21). Catalysed by S-ribosylhomocysteine lyase: BLIF_0476.
5) L-Homocysteine => L-Cystathionine. Reaction R10305. No gene is listed for this step.
6) L-Cystathionine => L-Cysteine. Reaction R01001. No gene is listed for this step.

[Further reactions]
  L-Threonine => 2-Oxobutanoate. L-Threonine <=> 2-Oxobutanoate + Ammonia (R00996, EC 4.3.1.19). Catalysed by threonine dehydratase: BLIF_1935.
  Chorismate => Anthranilate. Chorismate + Ammonia <=> Anthranilate + Pyruvate + H2O (R00985, EC 4.1.3.27). Catalysed by anthranilate synthase component I: BLIF_1114.
  Chorismate => Anthranilate. Chorismate + L-Glutamine <=> Anthranilate + Pyruvate + L-Glutamate (R00986, EC 4.1.3.27). Catalysed by anthranilate synthase component I: BLIF_1114.
  Anthranilate => N-(5-Phospho-D-ribosyl)anthranilate. N-(5-Phospho-D-ribosyl)anthranilate + Diphosphate <=> Anthranilate + 5-Phospho-alpha-D-ribose 1-diphosphate (R01073, EC 2.4.2.18). Catalysed by anthranilate phosphoribosyltransferase: BLIF_1220.
  N-(5-Phospho-D-ribosyl)anthranilate <=> 1-(2-Carboxyphenylamino)-1-deoxy-D-ribulose 5-phosphate (R03509, EC 5.3.1.24). Catalysed by phosphoribosylanthranilate isomerase: BLIF_1541; phosphoribosyl isomerase A: BLIF_1347.
  Indoleglycerol phosphate => L-Tryptophan. L-Serine + Indoleglycerol phosphate <=> L-Tryptophan + D-Glyceraldehyde 3-phosphate + H2O (R02722, EC 4.2.1.20). Catalysed by tryptophan synthase alpha chain: BLIF_0993; tryptophan synthase beta chain: BLIF_0992.
  O-Phospho-L-homoserine => L-Threonine. O-Phospho-L-homoserine + H2O <=> L-Threonine + Orthophosphate (R01466, EC 4.2.3.1). Catalysed by threonine synthase: BLIF_0602.
  D-Fructose 1,6-bisphosphate <=> D-Glyceraldehyde 3-phosphate. D-Fructose 1,6-bisphosphate <=> Glycerone phosphate + D-Glyceraldehyde 3-phosphate (R01068, EC 4.1.2.13). Catalysed by fructose-bisphosphate aldolase, class II: BLIF_0080.
  L-Arogenate => L-Phenylalanine. L-Arogenate <=> L-Phenylalanine + H2O + CO2 (R00691, EC 4.2.1.51). Catalysed by chorismate mutase / prephenate dehydratase: BLIF_1259.
  L-Serine + L-Homocysteine => L-Cystathionine. L-Serine + L-Homocysteine <=> L-Cystathionine + H2O (R01290, EC 4.2.1.22). Catalysed by cystathionine beta-synthase: BLIF_0472.
  D-Ribose 5-phosphate => 5-Phospho-alpha-D-ribose 1-diphosphate. ATP + D-Ribose 5-phosphate <=> AMP + 5-Phospho-alpha-D-ribose 1-diphosphate (R01049, EC 2.7.6.1). Catalysed by ribose-phosphate pyrophosphokinase: BLIF_0196, BLIF_0669.
  3-Methyl-2-oxobutanoic acid => alpha-Isopropylmalate. alpha-Isopropylmalate + CoA <=> Acetyl-CoA + 3-Methyl-2-oxobutanoic acid + H2O (R01213, EC 2.3.3.13). Catalysed by 2-isopropylmalate synthase: BLIF_0138.
  alpha-Isopropylmalate => (2R,3S)-3-Isopropylmalate. (2R,3S)-3-Isopropylmalate <=> alpha-Isopropylmalate (R10170, EC 4.2.1.33). Catalysed by 3-isopropylmalate/(R)-2-methylmalate dehydratase large subunit: BLIF_1846; 3-isopropylmalate/(R)-2-methylmalate dehydratase small subunit: BLIF_1845.
  (2R,3S)-3-Isopropylmalate => 4-Methyl-2-oxopentanoate. (2R,3S)-3-Isopropylmalate + NAD+ <=> 4-Methyl-2-oxopentanoate + CO2 + NADH + H+ (R10052, EC 1.1.1.85). Catalysed by 3-isopropylmalate dehydrogenase: BLIF_0408.
  L-Aspartate <=> Oxaloacetate. L-Aspartate + 2-Oxoglutarate <=> Oxaloacetate + L-Glutamate (R00355, EC 2.6.1.1). Catalysed by aspartate aminotransferase: BLIF_1820; aspartate aminotransferase: BLIF_0951.
  L-Glutamate => L-Glutamine. ATP + L-Glutamate + Ammonia <=> ADP + Orthophosphate + L-Glutamine (R00253, EC 6.3.1.2). Catalysed by glutamine synthetase: BLIF_0558, BLIF_1345.
  L-Glutamine => L-Glutamate. 2 L-Glutamate + NADP+ <=> L-Glutamine + 2-Oxoglutarate + NADPH + H+ (R00114, EC 1.4.1.13). Catalysed by glutamate synthase (NADPH) large chain: BLIF_0908; glutamate synthase (NADPH) small chain: BLIF_0909.
  L-Threonine <=> Glycine. L-Threonine <=> Glycine + Acetaldehyde (R00751, EC 4.1.2.48). Catalysed by threonine aldolase: BLIF_0528.
  Glycine <=> L-Serine. 5,10-Methylenetetrahydrofolate + Glycine + H2O <=> Tetrahydrofolate + L-Serine (R00945, EC 2.1.2.1). Catalysed by glycine hydroxymethyltransferase: BLIF_0603.
  L-Serine => Pyruvate. L-Serine <=> Pyruvate + Ammonia (R00220, EC 4.3.1.17, 4.3.1.19). Catalysed by L-serine dehydratase: BLIF_0618; threonine dehydratase: BLIF_1935.
  2-Oxoglutarate <=> L-Glutamate. L-Alanine + 2-Oxoglutarate <=> Pyruvate + L-Glutamate (R00258, EC 2.6.1.2). Catalysed by alanine-synthesizing transaminase: BLIF_1090.
  (S)-1-Pyrroline-5-carboxylate => L-Proline. L-Proline + NAD+ <=> (S)-1-Pyrroline-5-carboxylate + NADH + H+ (R01248, EC 1.5.1.2). Catalysed by pyrroline-5-carboxylate reductase: BLIF_0721.
  L-Histidinol => L-Histidine. L-Histidinol + 2 NAD+ + H2O <=> L-Histidine + 2 NADH + 2 H+ (R01158, EC 1.1.1.23). Catalysed by histidinol dehydrogenase: BLIF_1352.
  L-Leucine <=> 4-Methyl-2-oxopentanoate. L-Leucine + 2-Oxoglutarate <=> 4-Methyl-2-oxopentanoate + L-Glutamate (R01090, EC 2.6.1.42). Catalysed by branched-chain amino acid aminotransferase: BLIF_0803.

[Modules complete in this genome]
  Valine/isoleucine biosynthesis, pyruvate => valine / 2-oxobutanoate => isoleucine (M00019)
  Serine biosynthesis, glycerate-3P => serine (M00020)
  Ornithine biosynthesis, glutamate => ornithine (M00028)
  Citrate cycle, first carbon oxidation, oxaloacetate => 2-oxoglutarate (M00010)
  Glycolysis, core module involving three-carbon compounds (M00002)
  PRPP biosynthesis, ribose-5P => PRPP (M00005)
  Pentose phosphate pathway, non-oxidative phase, fructose-6P => ribose-5P (M00007)
  Proline biosynthesis, glutamate => proline (M00015)
  Lysine biosynthesis, succinyl-DAP pathway, aspartate => lysine (M00016)
  Methionine biosynthesis, aspartate => homoserine => methionine (M00017)
  Threonine biosynthesis, aspartate => homoserine => threonine (M00018)
  Isoleucine biosynthesis, threonine => 2-oxobutanoate => isoleucine (M00570)
  Leucine biosynthesis, 2-oxoisovalerate => 2-oxoisocaproate (M00432)
  Arginine biosynthesis, ornithine => arginine (M00844)
